KBase model GCF_000010665.1: Biotin metabolism
Organism: Solidesulfovibrio magneticus RS-1
3 reactions and 4 genes.
The model file names no subsystems; reactions are grouped by the subsystem or pathway that their identifiers have in BiGG, VMH, KEGG or MetaCyc, so a group may be only a fragment of its pathway.

1. 6-Carboxyhexanoyl-CoA:L-alanine C-carboxyhexanoyltransferase (decarboxylating) (rxn02297_c0), EC 2.3.1.47
   L-Alanine + H+ + Pimeloyl-CoA => CoA + CO2 + 8-Amino-7-oxononanoate  (cytosol)
   Genes: DMR_RS08910 and DMR_RS20175
   KEGG R03210

2. S-Adenosyl-L-methionine:8-amino-7-oxononanoate aminotransferase (rxn02312_c0), EC 2.6.1.62
   S-Adenosyl-L-methionine + 8-Amino-7-oxononanoate <=> 7-8-Diaminononanoate + S-Adenosyl-4-methylthio-2-oxobutanoate  (cytosol)
   Genes: DMR_RS08915
   KEGG R03231

3. 7,8-Diaminononanoate:carbon-dioxide cyclo-ligase (rxn02277_c0), EC 6.3.3.3
   ATP + CO2 + 7-8-Diaminononanoate => ADP + Phosphate + 3 H+ + Dethiobiotin  (cytosol)
   Genes: DMR_RS08920
   KEGG R03182

Genes: DMR_RS08915, DMR_RS08920, DMR_RS08910, DMR_RS20175